Mergem of CHO translated to metanetx (mergem v1.1.0) (natJimenez/eukaryo_methods): genome-scale metabolic model of an organism or community that the file does not name
File pt_C_griseus.xml in the GitHub repository natJimenez/eukaryo_methods.

The model has 3482 reactions, 3561 metabolites and 4558 genes. Metabolites by compartment: cytosol 3514, extracellular 47.

Subsystems (reactions, genes):
- Reactions with no subsystem: 1635, 3137
- arachidonate metabolites biosynthesis: 74, 89
- icosapentaenoate metabolites biosynthesis: 35, 72
- palmitate biosynthesis I (type I fatty acid synthase): 31, 18
- docosahexaenoate metabolites biosynthesis: 31, 54
- bile acid biosynthesis, neutral pathway: 29, 22
- tetradecanoate biosynthesis (mitochondria): 25, 1
- ganglio-series glycosphingolipids biosynthesis: 22, 17
- Ac/N-end rule pathway: 21, 17
- tRNA charging: 21, 50
- ultra-long-chain fatty acid biosynthesis: 20, 17
- protein N-glycosylation processing phase (plants and animals): 20, 12
- 11-oxyandrogens biosynthesis: 20, 13
- protein N-glycosylation initial phase (eukaryotic): 19, 26
- PWY-8411: 19, 67
- nicotine degradation V: 18, 92
- peptido-conjugates in tissue regeneration biosynthesis: 17, 51
- C20 prostanoid biosynthesis: 17, 30
- nicotine degradation IV: 16, 97
- plasmalogen biosynthesis I (aerobic): 16, 59
- very long chain fatty acid biosynthesis II: 16, 17
- di-homo-gamma-linolenate metabolites biosynthesis: 16, 71
- tRNA methylation (yeast): 16, 19
- thyroid hormone metabolism II (via conjugation and/or degradation): 15, 39
- docosahexaenoate biosynthesis III (6-desaturase, mammals): 14, 32
- 2-methyl-branched fatty acid beta-oxidation: 14, 31
- Arg/N-end rule pathway (eukaryotic): 14, 10
- linoleate metabolites biosynthesis: 14, 49
- (4Z,7Z,10Z,13Z,16Z)-docosapentaenoate biosynthesis (6-desaturase): 13, 32
- noradrenaline and adrenaline degradation: 13, 33
- thyroid hormone metabolism I (via deiodination): 12, 3
- gluconeogenesis III: 12, 110
- the visual cycle I (vertebrates): 12, 18
- cholesterol biosynthesis II (via 24,25-dihydrolanosterol): 12, 15
- neolacto-series glycosphingolipids biosynthesis: 12, 21
- anandamide biosynthesis I: 12, 97
- heparan sulfate biosynthesis: 12, 18
- PWY-8412: 12, 62
- PWY66-432: 11, 3
- backdoor pathway of androgen biosynthesis: 11, 13
- PWY-8404: 11, 110
- vitamin K degradation: 11, 0
- resolvin D biosynthesis: 11, 46
- lipoxin biosynthesis: 11, 10
- ABH and Lewis epitopes biosynthesis from type 2 precursor disaccharide: 11, 18
- sphingosine and sphingosine-1-phosphate metabolism: 10, 45
- ABH and Lewis epitopes biosynthesis from type 1 precursor disaccharide: 10, 14
- complex N-linked glycan biosynthesis (vertebrates): 10, 25
- TCA cycle III (animals): 10, 18
- aspirin triggered resolvin D biosynthesis: 10, 37
- [2Fe-2S] iron-sulfur cluster biosynthesis: 10, 1
- N10-formyl-tetrahydrofolate biosynthesis: 9, 13
- 3-phosphoinositide degradation: 9, 30
- glutathione-mediated detoxification II: 9, 41
- ubiquinol-10 biosynthesis (eukaryotic): 9, 6
- cholesterol biosynthesis I: 9, 11
- pyrimidine deoxyribonucleotides de novo biosynthesis I: 9, 827
- L-lysine degradation II (L-pipecolate pathway): 9, 2
- valproate beta-oxidation: 9, 27
- L-phenylalanine degradation IV (mammalian, via side chain): 9, 18
- protein ubiquitination: 9, 347
- terminal O-glycans residues modification (via type 2 precursor disaccharide): 8, 28
- 3-phosphoinositide biosynthesis: 8, 89
- L-citrulline biosynthesis: 8, 10
- acylceramide biosynthesis and processing: 8, 2
- phytate degradation II: 8, 1
- anandamide biosynthesis II: 8, 88
- zymosterol biosynthesis: 8, 12
- cobalamin salvage (eukaryotic): 8, 2
- pyrimidine deoxyribonucleotides biosynthesis from CTP: 8, 828
- globo-series glycosphingolipids biosynthesis: 8, 12
- ubiquinol-9 biosynthesis (eukaryotic): 8, 4
- plasmalogen degradation: 8, 48
- L-histidine degradation VI: 8, 4
- L-valine degradation I: 8, 9
- S-methyl-5-thio-alpha-D-ribose 1-phosphate degradation I: 7, 6
- lacto-series glycosphingolipids biosynthesis: 7, 15
- fatty acid beta-oxidation I: 7, 51
- fatty acid beta-oxidation VI (peroxisome): 7, 38
- serotonin degradation: 7, 65
- mevalonate pathway I: 7, 17
- UTP and CTP dephosphorylation I: 7, 818
- L-isoleucine biosynthesis I (from threonine): 7, 2
- retinol biosynthesis: 7, 72
- alpha-linolenate metabolites biosynthesis: 7, 45
- 2-arachidonoylglycerol biosynthesis: 7, 40
- icosapentaenoate biosynthesis II (6-desaturase, mammals): 7, 29
- diacylglycerol and triacylglycerol biosynthesis: 7, 43
- stearate biosynthesis III (fungi): 6, 23
- anandamide lipoxygenation: 6, 6
- dermatan sulfate biosynthesis: 6, 5
- stearate biosynthesis I (animals and fungi): 6, 41
- leukotriene biosynthesis: 6, 9
- 5-oxo-L-proline metabolism: 6, 5
- palmitoyl ethanolamide biosynthesis: 6, 42
- androgen biosynthesis: 6, 11
- 8-oxo-(d)GTP detoxification II: 6, 4
- purine deoxyribonucleosides salvage: 6, 25
- thyroid hormone biosynthesis: 6, 2
- L-leucine degradation I: 6, 10
- aspirin triggered resolvin E biosynthesis: 6, 40
- purine ribonucleosides degradation: 6, 13
- propanoate fermentation to 2-methylbutanoate: 6, 10
- L-isoleucine degradation I: 6, 13
- protectin biosynthesis: 6, 45
- pyridoxal 5'-phosphate salvage I: 6, 4
- eumelanin biosynthesis: 6, 4
- heme degradation I: 6, 29
- glutathione-mediated detoxification I: 6, 45
- inositol diphosphates biosynthesis: 6, 6
- L-histidine degradation III: 6, 11
- i antigen and I antigen biosynthesis: 6, 19
- molybdopterin biosynthesis: 6, 4
- chitin degradation II (Vibrio): 6, 16
- hydrogen sulfide biosynthesis II (mammalian): 6, 2
- UDP-N-acetyl-D-glucosamine biosynthesis II: 6, 12
- procollagen hydroxylation and glycosylation: 6, 15
- UMP biosynthesis I: 6, 4
- L-ascorbate biosynthesis IV (animals, D-glucuronate pathway): 6, 3
- glycogen degradation II: 6, 22
- arachidonate biosynthesis III (6-desaturase, mammals): 5, 14
- D-galactose degradation I (Leloir pathway): 5, 11
- folate polyglutamylation: 5, 8
- 15-epi-lipoxin biosynthesis: 5, 1
- protein S-nitrosylation and denitrosylation: 5, 4
- propanoyl-CoA degradation II: 5, 8
- maresin biosynthesis: 5, 49
- sulfide oxidation IV (metazoa): 5, 4
- protein O-mannosylation III (mammals, core M3): 5, 7
- glutaryl-CoA degradation: 5, 15
- juniperonate biosynthesis: 5, 17
- gala-series glycosphingolipids biosynthesis: 5, 12
- inosine-5'-phosphate biosynthesis II: 5, 3
- fatty acid beta-oxidation II (peroxisome): 5, 38
- 5-aminoimidazole ribonucleotide biosynthesis I: 5, 4
- NAD salvage pathway V (PNC V cycle): 5, 8
- trans-4-hydroxy-L-proline degradation I: 5, 2
- melatonin degradation I: 5, 103
- phosphatidate biosynthesis (yeast): 5, 28
- fatty acid beta-oxidation V (unsaturated, odd number, di-isomerase-dependent): 5, 10
- L-lysine degradation XI (mammalian): 5, 4
- sucrose degradation V (sucrose alpha-glucosidase): 5, 13
- spermine and spermidine degradation I: 5, 4
- pyrimidine deoxyribonucleosides salvage: 5, 12
- adenosine nucleotides degradation II: 5, 32
- sciadonate biosynthesis: 5, 17
- pentose phosphate pathway (non-oxidative branch): 5, 8
- D-myo-inositol (1,4,5)-trisphosphate biosynthesis: 5, 40
- bupropion degradation: 5, 67
- 1D-myo-inositol hexakisphosphate biosynthesis I (from Ins(1,4,5)P3): 5, 4
- adenosylcobalamin salvage from cobalamin: 5, 0
- mineralocorticoid biosynthesis: 5, 3
- hypusine biosynthesis: 5, 1
- D-glucuronate degradation I: 5, 3
- 1D-myo-inositol hexakisphosphate biosynthesis II (mammalian): 5, 15
- dopamine degradation: 5, 36
- L-tryptophan degradation to 2-amino-3-carboxymuconate semialdehyde: 5, 7
- phospholipases: 5, 71
- L-tyrosine degradation I: 5, 7
- ketogenesis: 5, 21
- CMP-N-acetylneuraminate biosynthesis I (eukaryotes): 5, 6
- urea cycle: 5, 8
- phenylethanol biosynthesis: 5, 21
- mucin core 1 and core 2 O-glycosylation: 5, 35
- estradiol biosynthesis I (via estrone): 4, 19
- CDP-diacylglycerol biosynthesis I: 4, 26
- mannitol degradation II: 4, 7
- phosphatidylethanolamine biosynthesis II: 4, 10
- gamma-glutamyl cycle: 4, 9
- L-proline biosynthesis I: 4, 3
- L-arginine degradation VI (arginase 2 pathway): 4, 5
- L-tryptophan degradation X (mammalian, via tryptamine): 4, 42
- 8-oxo-(d)GTP detoxification I: 4, 2
- glycine betaine degradation II (mammalian): 4, 4
- homocysteine and cysteine interconversion: 4, 5
- phospholipid remodeling (phosphatidylethanolamine, yeast): 4, 65
- PWY-8413: 4, 41
- phytol degradation: 4, 44
- guanosine ribonucleotides de novo biosynthesis: 4, 41
- inosine 5'-phosphate degradation: 4, 26
- 4-hydroxy-2-nonenal detoxification: 4, 43
- GDP-mannose biosynthesis: 4, 6
- adenine and adenosine salvage III: 4, 13
- purine deoxyribonucleosides degradation I: 4, 11
- guanosine nucleotides degradation III: 4, 26
- vitamin D3 biosynthesis: 4, 8
- erythro-tetrahydrobiopterin biosynthesis I: 4, 2
- ceramide de novo biosynthesis: 4, 16
- GABA shunt: 4, 8
- heme b biosynthesis I (aerobic): 4, 4
- L-asparagine biosynthesis III (tRNA-dependent): 4, 4
- very long chain fatty acid biosynthesis I: 4, 18
- methylglyoxal degradation VI: 4, 2
- dolichol and dolichyl phosphate biosynthesis: 4, 5
- monoacylglycerol metabolism (yeast): 4, 20
- NADPH repair (eukaryotes): 4, 2
- reactive oxygen species degradation: 4, 27
- phosphatidylcholine acyl editing: 4, 60
- sterol:steryl ester interconversion (yeast): 4, 23
- glycosaminoglycan-protein linkage region biosynthesis: 4, 7
- chitin degradation to ethanol: 4, 11
- D-myo-inositol-5-phosphate metabolism: 4, 44
- glutaminyl-tRNAgln biosynthesis via transamidation: 4, 4
- NAD biosynthesis from 2-amino-3-carboxymuconate semialdehyde: 4, 8
- vitamin K-epoxide cycle: 4, 5
- NADH repair: 4, 2
- retinoate biosynthesis I: 4, 31
- serotonin and melatonin biosynthesis: 4, 8
- dipyrromethane cofactor biosynthesis: 4, 0
- coenzyme A biosynthesis II (eukaryotic): 4, 4
- taurine biosynthesis II: 4, 6
- catecholamine biosynthesis: 4, 9
- chondroitin sulfate biosynthesis: 4, 11
- sucrose degradation III (sucrose invertase): 4, 9
- aerobic respiration I (cytochrome c): 4, 65
- aerobic respiration II (cytochrome c) (yeast): 4, 63
- diphthamide biosynthesis II (eukaryotes): 4, 5
- biotin-carboxyl carrier protein assembly: 4, 8
- L-carnitine biosynthesis: 4, 2
- 7-(3-amino-3-carboxypropyl)-wyosine biosynthesis: 4, 6
- putrescine degradation III: 4, 24
- L-selenocysteine biosynthesis II (archaea and eukaryotes): 4, 6
- glucose and glucose-1-phosphate degradation: 4, 14
- CMP-2-keto-3-deoxy-D-glycero-D-galacto-nononate biosynthesis: 4, 9
- pyrimidine deoxyribonucleotide phosphorylation: 4, 21
- glucocorticoid biosynthesis: 4, 4
- glycogen biosynthesis II (from UDP-D-Glucose): 4, 4
- tRNA-uridine 2-thiolation (mammalian mitochondria): 4, 2
- tetrapyrrole biosynthesis II (from glycine): 4, 6
- PWY66-429: 4, 3
- formate assimilation into 5,10-methylenetetrahydrofolate: 3, 6
- formaldehyde oxidation II (glutathione-dependent): 3, 5
- cardiolipin biosynthesis II: 3, 2
- N1-methyl-N3-aminocarboxypropyl-pseudouridine-modified rRNA biosynthesis: 3, 6
- pyruvate decarboxylation to acetyl CoA: 3, 6
- propanoyl CoA degradation I: 3, 4
- L-proline degradation I: 3, 3
- thymine degradation: 3, 8
- mitochondrial L-carnitine shuttle: 3, 7
- phosphatidylcholine biosynthesis V: 3, 1
- nitric oxide biosynthesis II (mammals): 3, 7
- pyrimidine deoxyribonucleotides dephosphorylation: 3, 8
- ophthalmate biosynthesis: 3, 3
- epoxysqualene biosynthesis: 3, 3
- adenosine ribonucleotides de novo biosynthesis: 3, 21
- purine deoxyribonucleosides degradation II: 3, 11
- UTP and CTP de novo biosynthesis: 3, 23
- L-methionine salvage from L-homocysteine: 3, 2
- UTP and CTP dephosphorylation II: 3, 12
- 2-oxoisovalerate decarboxylation to isobutanoyl-CoA: 3, 5
- triacylglycerol degradation: 3, 45
- mucin core 3 and core 4 O-glycosylation: 3, 19
- ceramide degradation: 3, 6
- phospholipid remodeling (phosphatidylcholine, yeast): 3, 42
- glutathione-peroxide redox reactions: 3, 29
- Rapoport-Luebering glycolytic shunt: 3, 2
- taurine biosynthesis I: 3, 8
- D-myo-inositol (1,4,5)-trisphosphate degradation: 3, 17
- ethanol degradation II: 3, 31
- ethanol degradation IV: 3, 26
- fatty acid biosynthesis initiation (type I): 3, 21
- histamine degradation: 3, 22
- D-myo-inositol (1,3,4)-trisphosphate biosynthesis: 3, 16
- L-methionine degradation I (to L-homocysteine): 3, 6
- S-adenosyl-L-methionine cycle II: 3, 6
- molybdenum cofactor biosynthesis: 3, 3
- pentose phosphate pathway (oxidative branch) I: 3, 4
- pregnenolone biosynthesis: 3, 0
- acetone degradation I (to methylglyoxal): 3, 67
- alpha-tocopherol degradation: 3, 12
- GDP-L-fucose biosynthesis I (from GDP-D-mannose): 3, 1
- estradiol biosynthesis II: 3, 0
- 2-oxoglutarate decarboxylation to succinyl-CoA: 3, 8
- glycine biosynthesis II: 3, 6
- glycine cleavage: 3, 6
- pyrimidine deoxyribonucleosides degradation: 3, 7
- pyrimidine ribonucleosides salvage I: 3, 10
- chondroitin biosynthesis: 3, 8
- L-serine biosynthesis I: 3, 3
- protein NEDDylation: 3, 3
- L-ornithine biosynthesis II: 3, 2
- L-citrulline degradation: 3, 1
- PWY0-501-1: 3, 3
- ketolysis: 3, 19
- mRNA capping I: 3, 3
- uracil degradation I (reductive): 3, 8
- menaquinol-4 biosynthesis II: 3, 36
- choline biosynthesis III: 3, 15
- phosphatidylcholine biosynthesis I: 3, 13
- sphingolipid biosynthesis (mammals): 3, 10
- sphingomyelin metabolism: 3, 10
- urate conversion to allantoin I: 3, 3
- L-arginine degradation I (arginase pathway): 3, 4
- dTMP de novo biosynthesis (mitochondrial): 3, 5
- glutathione-glutaredoxin redox reactions: 2, 0
- allopregnanolone biosynthesis: 2, 4
- phosphatidylglycerol biosynthesis II (non-plastidic): 2, 2
- guanosine deoxyribonucleotides de novo biosynthesis I: 2, 24
- spermidine biosynthesis I: 2, 4
- glutathione biosynthesis: 2, 3
- pyrimidine ribonucleosides degradation: 2, 7
- oleate biosynthesis II (animals and fungi): 2, 27
- adenine and adenosine salvage I: 2, 5
- phospholipid remodeling (phosphatidate, yeast): 2, 56
- phenylethylamine degradation I: 2, 9
- thiamine triphosphate metabolism: 2, 1
- myo-inositol biosynthesis: 2, 5
- polyphosphate metabolism: 2, 5
- spermine biosynthesis: 2, 6
- putrescine biosynthesis III: 2, 8
- CMP phosphorylation: 2, 20
- N-acetylglucosamine degradation I: 2, 4
- fructose 2,6-bisphosphate biosynthesis: 2, 6
- methylglyoxal degradation III: 2, 11
- NAD phosphorylation and transhydrogenation: 2, 6
- mRNA capping II: 2, 2
- progesterone biosynthesis: 2, 7
- lipoate salvage I: 2, 0
- allantoin degradation to ureidoglycolate I (urea producing): 2, 1
- tetrahydrofolate salvage from 5,10-methenyltetrahydrofolate: 2, 7
- choline degradation I: 2, 3
- trans, trans-farnesyl diphosphate biosynthesis: 2, 14
- itaconate biosynthesis I: 2, 1
- phosphatidylcholine resynthesis via glycerophosphocholine: 2, 4
- L-histidine degradation V: 2, 11
- guanine and guanosine salvage II: 2, 2
- tetrahydropteridine recycling: 2, 3
- acetone degradation III (to propane-1,2-diol): 2, 67
- L-cysteine degradation III: 2, 4
- L-threonine degradation II: 2, 1
- sulfate activation for sulfonation: 2, 4
- L-threonine degradation V: 2, 3
- UDP-alpha-D-glucose biosynthesis I: 2, 6
- palmitoleate biosynthesis IV (fungi and animals): 2, 30
- GDP-L-fucose biosynthesis II (from L-fucose): 2, 4
- adenosine deoxyribonucleotides de novo biosynthesis: 2, 24
- xanthine and xanthosine salvage: 2, 3
- NAD salvage pathway IV (from nicotinamide riboside): 2, 6
- 4-aminobutanoate degradation I: 2, 3
- glycerol-3-phosphate shuttle: 2, 4
- L-cysteine biosynthesis III (from L-homocysteine): 2, 2
- putrescine biosynthesis I: 2, 3
- L-aspartate degradation II: 2, 4
- guanine and guanosine salvage: 2, 5
- N6-L-threonylcarbamoyladenosine37-modified tRNA biosynthesis: 2, 4
- glycerophosphodiester degradation: 2, 10
- erythritol biosynthesis II: 2, 18
- gamma-linolenate biosynthesis II (animals): 2, 19
- xylitol degradation: 2, 2
- thioredoxin pathway: 2, 10
- pseudouridine degradation: 2, 5
- protein O-[N-acetyl]-glucosylation: 2, 4
- superoxide radicals degradation: 2, 5
- PWY3O-1743: 2, 7
- creatine biosynthesis: 2, 2
- chondroitin sulfate degradation (metazoa): 1, 6
- glutamate removal from folates: 1, 1
- cytochrome c biogenesis (system III type): 1, 1
- L-arginine degradation V (arginine deiminase pathway): 1, 2
- acyl-CoA hydrolysis: 1, 21
- geranylgeranyl diphosphate biosynthesis: 1, 4
- histamine biosynthesis: 1, 2
- phosphate acquisition: 1, 11
- melibiose degradation: 1, 2
- long-chain fatty acid activation: 1, 15
- ATP biosynthesis: 1, 19
- PWY-8148: 1, 3
- acetate conversion to acetyl-CoA: 1, 5
- phosphatidylserine biosynthesis I: 1, 2
- L-glutamine degradation I: 1, 3
- superpathway of coenzyme A biosynthesis III (mammals): 1, 4
- geranyl diphosphate biosynthesis: 1, 14
- all-trans-decaprenyl diphosphate biosynthesis: 1, 2
- guaiacol biosynthesis: 1, 3
- PRPP biosynthesis: 1, 5
- L-alanine degradation III: 1, 2
- L-alanine biosynthesis II: 1, 2
- 2-oxobutanoate degradation I: 1, 1
- UDP-alpha-D-xylose biosynthesis: 1, 1
- queuosine biosynthesis II (queuine salvage): 1, 1
- L-asparagine degradation III (mammalian): 1, 1
- homocarnosine biosynthesis: 1, 2
- PWY-8274: 1, 1
- L-malate degradation II: 1, 5
- CMP-N-glycoloylneuraminate biosynthesis: 1, 1
- N-acetylglucosamine degradation II: 1, 1
- phosphatidylserine biosynthesis II: 1, 2
- phosphatidylethanolamine biosynthesis III: 1, 2
- L-asparagine biosynthesis I: 1, 2
- lanosterol biosynthesis: 1, 1
- adenine and adenosine salvage VI: 1, 1
- creatine-phosphate biosynthesis: 1, 6
- sulfite oxidation IV: 1, 1
- L-aspartate degradation I: 1, 2
- L-aspartate biosynthesis: 1, 2
- UDP-alpha-D-galactose biosynthesis: 1, 2
- phosphatidylinositol biosynthesis II (eukaryotes): 1, 2
- S-methyl-5'-thioadenosine degradation II: 1, 2
- thiosulfate disproportionation IV (rhodanese): 1, 2
- pyruvate fermentation to lactate: 1, 10
- L-glutamate degradation IX (via 4-aminobutanoate): 1, 5
- carnosine biosynthesis: 1, 2
- L-serine degradation: 1, 0
- UDP-alpha-D-glucuronate biosynthesis (from UDP-glucose): 1, 1
- acyl carrier protein activation: 1, 2
- fatty acid beta-oxidation III (unsaturated, odd number): 1, 4
- glycine biosynthesis I: 1, 2
- D-gluconate degradation: 1, 1
- L-phenylalanine degradation I (aerobic): 1, 5
- L-tyrosine biosynthesis IV: 1, 5
- protein citrullination: 1, 6
- L-alanine biosynthesis III: 1, 1
- L-glutamine biosynthesis I: 1, 3
- L-cysteine degradation II: 1, 0
- L-asparagine degradation I: 1, 3
- glycine biosynthesis III: 1, 4
- acetyl-CoA biosynthesis III (from citrate): 1, 4
- anandamide degradation: 1, 1
- 4-hydroxyphenylpyruvate biosynthesis: 1, 3